v4.1.2 (Halion1/dFBA-Y.lipo): Fructose and mannose metabolism
Organism: Yarrowia lipolytica
19 reactions and 15 genes.

- D-fructose 1-phosphate ⇌ D-glyceraldehyde + dihydroxyacetone phosphate in the cytoplasm. D-fructose 1-phosphate D-glyceraldehyde-3-phosphate-lyase (EC 4.1.2.13), encoded by YALI0E26004g. Reaction included due to orthology and bidirectional BLAST with S. cerevisiae gene, added by getModelFromHomology
- D-fructose 1,6-bisphosphate ⇌ dihydroxyacetone phosphate + glyceraldehyde 3-phosphate in the cytoplasm. fructose-bisphosphate aldolase (EC 4.1.2.13), encoded by YALI0E26004g. PMID 8435847. Reaction included due to orthology and bidirectional BLAST with S. cerevisiae gene, added by getModelFromHomology
- sedoheptulose 1,7-bisphosphate ⇌ D-erythrose 4-phosphate + dihydroxyacetone phosphate in the cytoplasm. sedoheptulose 1,7-bisphosphate D-glyceraldehyde-3-phosphate-lyase (EC 4.1.2.13), encoded by YALI0E26004g. Reaction included due to orthology and bidirectional BLAST with S. cerevisiae gene, added by getModelFromHomology
- dihydroxyacetone phosphate ⇌ glyceraldehyde 3-phosphate in the cytoplasm. triose-phosphate isomerase (EC 5.3.1.1), encoded by YALI0F05214g. PMID 6759603. Reaction included due to orthology and bidirectional BLAST with S. cerevisiae gene, added by getModelFromHomology
- D-glucitol + NAD → D-fructose + H+ + NADH in the cytoplasm. D-sorbitol dehydrogenase (D-fructose producing) (EC 1.1.1.14), encoded by YALI0E12463g. Reaction included due to orthology and bidirectional BLAST with S. cerevisiae gene, added by getModelFromHomology
- ATP + D-fructose → ADP + D-fructose 6-phosphate + H+ in the cytoplasm. hexokinase (D-fructose:ATP) (EC 2.7.1.1), encoded by YALI0B22308g. Reaction included due to bidirectional BLAST with S. cerevisiae gene, added by getModelFromHomology
- ATP + D-fructose 6-phosphate → ADP + beta-D-fructose 2,6-bisphosphate + H+ in the cytoplasm. 6-phosphofructo-2-kinase (EC 2.7.1.105), encoded by YALI0F27885g. Reaction included due to orthology and bidirectional BLAST with S. cerevisiae gene, added by getModelFromHomology
- beta-D-fructose 2,6-bisphosphate + H2O → D-fructose 6-phosphate + phosphate in the cytoplasm. fructose-2,6-bisphosphate 2-phosphatase (EC 3.1.3.46), encoded by YALI0E17633g. Reaction included due to orthology and bidirectional BLAST with S. cerevisiae gene, added by getModelFromHomology
- D-mannose 6-phosphate ⇌ D-fructose 6-phosphate in the cytoplasm. mannose-6-phosphate isomerase (EC 5.3.1.8), encoded by YALI0B18348g. Reaction included due to orthology and bidirectional BLAST with S. cerevisiae gene, added by getModelFromHomology
- ATP + D-fructose 6-phosphate → ADP + D-fructose 1,6-bisphosphate + H+ in the cytoplasm. phosphofructokinase (EC 2.7.1.11), encoded by YALI0D16357g and YALI0D16357g. PMID 3007939. Reaction included due to bidirectional BLAST with S. cerevisiae gene, added by getModelFromHomology
- D-fructose 1,6-bisphosphate + H2O → D-fructose 6-phosphate + phosphate in the cytoplasm. fructose-bisphosphatase (EC 3.1.3.11), encoded by YALI0A15972g. Reaction included due to orthology and bidirectional BLAST with S. cerevisiae gene, added by getModelFromHomology
- NADP(+) + D-mannitol ⇌ D-fructose + H+ + NADPH in the cytoplasm. mannitol dehydrogenase (EC 1.1.1.138), encoded by YALI0B16192g. Reaction curated by previous model reconstruction (iNL895, iYL619_PCP, etc.)
- ATP + glycerone → ADP + dihydroxyacetone phosphate + H+ in the cytoplasm. dihydroxyacetone kinase (EC 2.7.1.28, 2.7.1.29), encoded by YALI0E20691g or YALI0F09273g. Reaction included due to bidirectional BLAST with S. cerevisiae gene, added by getModelFromHomology
- ATP + D-glucose → ADP + D-glucose 6-phosphate + H+ in the cytoplasm. hexokinase (D-glucose:ATP) (EC 2.7.1.1, 2.7.1.2), encoded by YALI0B22308g or YALI0E15488g. PMID 6394965. Reaction included due to bidirectional BLAST with S. cerevisiae gene, added by getModelFromHomology
- ATP + D-mannose → ADP + D-mannose 6-phosphate + H+ in the cytoplasm. hexokinase (D-mannose:ATP) (EC 2.7.1.1), encoded by YALI0B22308g. Reaction included due to bidirectional BLAST with S. cerevisiae gene, added by getModelFromHomology
- D-mannose 1-phosphate ⇌ D-mannose 6-phosphate in the cytoplasm. phosphomannomutase (EC 5.4.2.8), encoded by YALI0D13112g. Reaction included due to bidirectional BLAST with S. cerevisiae gene, added by getModelFromHomology
- L-glucitol + NAD → H+ + L-sorbose + NADH in the cytoplasm. L-sorbitol dehydrogenase (L-sorbose-producing) (EC 1.1.1.14), encoded by YALI0E12463g. Reaction included due to orthology and bidirectional BLAST with S. cerevisiae gene, added by getModelFromHomology
- D-mannose 1-phosphate + GTP + H+ → diphosphate + GDP-alpha-D-mannose in the cytoplasm. mannose-1-phosphate guanylyltransferase (EC 2.7.7.13), encoded by YALI0C06490g. Reaction included due to orthology and bidirectional BLAST with S. cerevisiae gene, added by getModelFromHomology
- ATP + sedoheptulose 7-phosphate → ADP + H+ + sedoheptulose 1,7-bisphosphate in the cytoplasm. phosphofructokinase (s7p) (EC 2.7.1.11), encoded by YALI0D16357g and YALI0D16357g. Reaction included due to bidirectional BLAST with S. cerevisiae gene, added by getModelFromHomology

Genes: YALI0F27885g, YALI0E26004g, YALI0E12463g, YALI0E20691g, YALI0F09273g, YALI0E17633g, YALI0A15972g, YALI0B22308g, YALI0E15488g, YALI0C06490g, YALI0B18348g, YALI0D16357g, YALI0D13112g, YALI0F05214g, YALI0B16192g